# Cardiolipin Biosynthesis CL(i-12:0/i-15:0/24:0/24:0) (PW597487)

Organism: Bos taurus
Category: Metabolic
Propagated by homology from PW412484

## Summary
Cardiolipin (CL) is an important component of the inner mitochondrial membrane where it constitutes about 20% of the total lipid composition. It is essential for the optimal function of numerous enzymes that are involved in mitochondrial energy metabolism (Wikipedia). Cardiolipin biosynthesis occurs mainly in the mitochondria, but there also exists an alternative synthesis route for CDP-diacylglycerol that takes place in the endoplasmic reticulum. This second route may supplement this pathway. All membrane-localized enzymes are coloured dark green in the image. First, dihydroxyacetone phosphate (or glycerone phosphate) from glycolysis is used by the cytosolic enzyme glycerol-3-phosphate dehydrogenase [NAD(+)] to synthesize sn-glycerol 3-phosphate. Second, the mitochondrial outer membrane enzyme glycerol-3-phosphate acyltransferase esterifies an acyl-group to the sn-1 position of sn-glycerol 3-phosphate to form 1-acyl-sn-glycerol 3-phosphate (lysophosphatidic acid or LPA). Third, the enzyme 1-acyl-sn-glycerol-3-phosphate acyltransferase converts LPA into phosphatidic acid (PA or 1,2-diacyl-sn-glycerol 3-phosphate) by esterifying an acyl-group to the sn-2 position of the glycerol backbone. PA is then transferred to the inner mitochondrial membrane to continue cardiolipin synthesis. Fourth, magnesium-dependent phosphatidate cytidylyltransferase catalyzes the conversion of PA into CDP-diacylglycerol. Fifth, CDP-diacylglycerol--glycerol-3-phosphate 3-phosphatidyltransferase synthesizes phosphatidylglycerophosphate (PGP). Sixth, phosphatidylglycerophosphatase and protein-tyrosine phosphatase dephosphorylates PGP to form phosphatidylglycerol (PG). Last, cardiolipin synthase catalyzes the synthesis of cardiolipin by transferring a phosphatidyl group from a second CDP-diacylglycerol to PG. It requires a divalent metal cation cofactor.

## Reactions among these elements
1. Dihydroxyacetone phosphate + NADH => Glycerol 3-phosphate + NAD; catalysed by Glycerol-3-phosphate dehydrogenase [NAD(+)], cytoplasmic (GPD1)
2. Isododecanoyl-CoA + Glycerol 3-phosphate => Coenzyme A + LysoPA(i-12:0/0:0); catalysed by Glycerol-3-phosphate acyltransferase
3. LysoPA(i-12:0/0:0) + Isopentadecanoyl-CoA => PA(i-12:0/i-15:0) + Coenzyme A; catalysed by 1-Acyl-sn-glycerol-3-phosphate acyltransferase epsilon
4. Cytidine triphosphate + PA(i-12:0/i-15:0) => Pyrophosphate + CDP-DG(i-12:0/i-15:0); catalysed by Phosphatidate cytidylyltransferase 2
5. CDP-DG(i-12:0/i-15:0) + Glycerol 3-phosphate => PGP(i-12:0/i-15:0) + Cytidine monophosphate; catalysed by CDP-diacylglycerol--glycerol-3-phosphate 3-phosphatidyltransferase, mitochondrial

## Proteins
Glycerol-3-phosphate dehydrogenase [NAD(+)], cytoplasmic (GPD1, Q5EA88); Glycerol-3-phosphate dehydrogenase [NAD(+)], cytoplasmic (GPD1, Q2HJE6); Phosphatidate cytidylyltransferase 2 (CDS2, A0JNC1); CDP-diacylglycerol--glycerol-3-phosphate 3-phosphatidyltransferase, mitochondrial (PGS1, Q2KJ28); Glycerol-3-phosphate acyltransferase; 1-Acyl-sn-glycerol-3-phosphate acyltransferase epsilon; Phosphatidylglycerophosphatase and protein-tyrosine phosphatase 1; Cardiolipin synthase

## Genes in the diagram
GPAM, AGPAT4, PTPMT1, CRLS1

## Metabolites
CDP-DG(24:0/24:0); CDP-DG(i-12:0/i-15:0); Coenzyme A; Cytidine monophosphate; Cytidine triphosphate; Dihydroxyacetone phosphate; Glycerol 3-phosphate; Hydrogen Ion; Isododecanoyl-CoA; Isopentadecanoyl-CoA; LysoPA(i-12:0/0:0); NAD; NADH; PA(i-12:0/i-15:0); PG(16:0/16:0); PGP(i-12:0/i-15:0); Phosphate; Pyrophosphate; Water